698958.3 (emmamglass/bacterialvaginosis_interactions): Peptidoglycan biosynthesis
Organism: Gardnerella pickettii 00703Bmash
8 reactions and 6 genes.
The model file names no subsystems; reactions are grouped by the subsystem or pathway that their identifiers have in BiGG, VMH, KEGG or MetaCyc, so a group may be only a fragment of its pathway.
Gene identifiers with a prefix, such as slac:SKTS_14590, appear to be sequence matches in KEGG and can belong to other species.

reaction | equation | compartment | EC | gene rule | PMID
rxn03140_c: Udp-N-Acetylmuramoyl-L-Alanyl-D-Glutamyl-L-Lysine:Alanyl-D-Alanine Ligase (Adp-Forming) | UDP-N-acetylmuramoyl-L-alanyl-D-glutamyl-L-lysine + ATP + Ala-Ala <=> UDP-N-acetylmuramoyl-L-alanyl-D-glutamyl-L-lysyl-D-alanyl-D-alanine + ADP + Phosphate + H+ | cytosol | 6.3.2.10 | slac:SKTS_14590 or gvh:HMPREF9231_1087 | -
rxn03901_c: Undecaprenyl-diphosphate phosphohydrolase | Bactoprenyl diphosphate + H2O => Phosphate + 2 H+ + Undecaprenylphosphate | cytosol | 3.6.1.27 | sgg:SGGBAA2069_c17470 | -
rxn03903_c: Udpmurac(Oyl-L-Ala-D-Gamma-Glu-L-Lys-D-Ala-D-Ala):Undecaprenyl-Phosphate Phospho-N-Acetylmuramoyl-Pentapeptide-Transferase | UDPMurAc(oyl-L-Ala-D-gamma-Glu-L-Lys-D-Ala-D-Ala) + Undecaprenylphosphate <=> MurAc(oyl-L-Ala-D-gamma-Glu-L-Lys-D-Ala-D-Ala)-diphospho- undecaprenol + UMP | cytosol | 2.7.8.13 | gvh:HMPREF9231_1086 | -
rxn03904_c: Udp-N-Acetylmuramoyl-L-Alanyl-Gamma-D-Glutamyl-Meso-2,6-Diaminopimeloyl-D-Alanyl-D-Alanine:Undecaprenyl-Phosphate Phospho-N-Acetylmuramoyl-Pentapeptide-Transferase | Undecaprenylphosphate + UDP-N-acetylmuramoyl-L-alanyl-D-glutamyl-6-carboxy-L-lysyl-D-alanyl- D-alanine <=> UMP + Undecaprenyl-diphospho-N-acetylmuramoyl-L-alanyl-D-glutamyl-meso-2-6-diaminopimeloyl-D-alanyl-D-alanine | cytosol | 2.7.8.13 | gvh:HMPREF9231_1086 | -
rxn03408_c: Udp-N-Acetyl-D-Glucosamine:Undecaprenyl-Diphospho-N-Acetylmuramoyl-L-Alanyl-Gamma-D-Glutamyl-Meso-2,6-Diaminopimeloyl-D-Alanyl-D-Alanine 4-Beta-N-Acetylglucosaminlytransferase | Undecaprenyl-diphospho-N-acetylmuramoyl-L-alanyl-D-glutamyl-meso-2-6-diaminopimeloyl-D-alanyl-D-alanine + UDP-N-acetylglucosamine <=> Undecaprenyl-diphospho-N-acetylmuramoyl--N-acetylglucosamine-L-ala-D-glu-meso-2-6-diaminopimeloyl-D-ala-D-ala + UDP | cytosol | 2.4.1.227 | lxy:O159_16300 or gvh:HMPREF9231_1083 | -
rxn03933_c: Udp-N-Acetyl-D-Glucosamine:N-Acetyl-Alpha-D-Muramyl(Oyl-L-Ala-Gamma-D-Glu-L-Lys-D-Ala-D-Ala)-Diphosphoundecaprenol 4-Beta-N-Acetylglucosaminlytransferase | MurAc(oyl-L-Ala-D-gamma-Glu-L-Lys-D-Ala-D-Ala)-diphospho- undecaprenol + UDP-N-acetylglucosamine <=> Undecaprenyl-diphospho-N-acetylmuramoyl-(N-acetylglucosamine)-L-alanyl-gamma-D-glutamyl-L-lysyl-D-alanyl-D-alanine + UDP | cytosol | 2.4.1.227 | lxy:O159_16300 or gvh:HMPREF9231_1083 | -
rxn02010_c: UDP-N-acetylmuramoyl-L-alanyl-D-glutamate:L-lysine ligase | L-Lysine + ATP + UDP-N-acetylmuramoyl-L-alanyl-D-glutamate => UDP-N-acetylmuramoyl-L-alanyl-gamma-D-glutamyl-L-lysine + ADP + Phosphate + H+ | cytosol | 6.3.2.7 | - | -
rxn03141_c: UDP-N-acetylmuramoyl-L-alanyl-D-glutamyl-L-lysine:alanyl-D-alanine | ATP + Ala-Ala + UDP-N-acetylmuramoyl-L-alanyl-gamma-D-glutamyl-L-lysine => UDPMurAc(oyl-L-Ala-D-gamma-Glu-L-Lys-D-Ala-D-Ala) + ADP + Phosphate + H+ | cytosol | 6.3.2.10 | - | -

Genes: slac:SKTS_14590, gvh:HMPREF9231_1087, sgg:SGGBAA2069_c17470, lxy:O159_16300, gvh:HMPREF9231_1083, gvh:HMPREF9231_1086